Biosynthesis of amino acids - Enterococcus faecalis 62
KEGG pathway efl01230
Organism: Enterococcus faecalis 62 (Prokaryotes > Bacteria > Bacilli > Enterococcus)
The steps and any description are KEGG's general ones. This genome's genes are matched to them by orthology.
Class: Pathway map

[Lysine biosynthesis, acetyl-DAP pathway, aspartate => lysine (module M00525, complete in this genome)]
1) L-Aspartate => 4-Phospho-L-aspartate. ATP + L-Aspartate <=> ADP + 4-Phospho-L-aspartate (R00480, EC 2.7.2.4). Catalysed by aspartate kinase: EF62_0701.
2) 4-Phospho-L-aspartate => L-Aspartate 4-semialdehyde. L-Aspartate 4-semialdehyde + Orthophosphate + NADP+ <=> 4-Phospho-L-aspartate + NADPH + H+ (R02291, EC 1.2.1.11). Catalysed by aspartate-semialdehyde dehydrogenase: asd (EF62_1628).
3) L-Aspartate 4-semialdehyde => (2S,4S)-4-Hydroxy-2,3,4,5-tetrahydrodipicolinate. L-Aspartate 4-semialdehyde + Pyruvate <=> (2S,4S)-4-Hydroxy-2,3,4,5-tetrahydrodipicolinate + H2O (R10147, EC 4.3.3.7). Catalysed by 4-hydroxy-tetrahydrodipicolinate synthase: dapA (EF62_1629).
4) (2S,4S)-4-Hydroxy-2,3,4,5-tetrahydrodipicolinate => 2,3,4,5-Tetrahydrodipicolinate. 2,3,4,5-Tetrahydrodipicolinate + NAD+ + H2O <=> (2S,4S)-4-Hydroxy-2,3,4,5-tetrahydrodipicolinate + NADH + H+ (R04198, EC 1.17.1.8). Catalysed by 4-hydroxy-tetrahydrodipicolinate reductase: dapB (EF62_1936). Alternatively: 2,3,4,5-Tetrahydrodipicolinate + NADP+ + H2O <=> (2S,4S)-4-Hydroxy-2,3,4,5-tetrahydrodipicolinate + NADPH + H+ (R04199, EC 1.17.1.8). Catalysed by 4-hydroxy-tetrahydrodipicolinate reductase: dapB.
5) 2,3,4,5-Tetrahydrodipicolinate => N-Acetyl-L-2-amino-6-oxopimelate. 2,3,4,5-Tetrahydrodipicolinate + Acetyl-CoA + H2O <=> N-Acetyl-L-2-amino-6-oxopimelate + CoA (R04364, EC 2.3.1.89). Catalysed by tetrahydrodipicolinate N-acetyltransferase: EF62_1584.
6) N-Acetyl-L-2-amino-6-oxopimelate => N6-Acetyl-LL-2,6-diaminoheptanedioate. N6-Acetyl-LL-2,6-diaminoheptanedioate + 2-Oxoglutarate <=> N-Acetyl-L-2-amino-6-oxopimelate + L-Glutamate (R04467, EC 2.6.1.-). Catalysed by aminotransferase: EF62_2082.
7) N6-Acetyl-LL-2,6-diaminoheptanedioate => LL-2,6-Diaminoheptanedioate. N6-Acetyl-LL-2,6-diaminoheptanedioate + H2O <=> Acetate + LL-2,6-Diaminoheptanedioate (R02733, EC 3.5.1.47). Catalysed by N-acetyldiaminopimelate deacetylase: EF62_1585.
8) LL-2,6-Diaminoheptanedioate <=> meso-2,6-Diaminoheptanedioate (R02735, EC 5.1.1.7). Catalysed by diaminopimelate epimerase: dapF (EF62_0786).
9) meso-2,6-Diaminoheptanedioate => L-Lysine. meso-2,6-Diaminoheptanedioate <=> L-Lysine + CO2 (R00451, EC 4.1.1.20). Catalysed by diaminopimelate decarboxylase: lysA (EF62_1884).

[Glycolysis, core module involving three-carbon compounds (module M00002, complete in this genome)]
1) Glycerone phosphate <=> D-Glyceraldehyde 3-phosphate. D-Glyceraldehyde 3-phosphate <=> Glycerone phosphate (R01015, EC 5.3.1.1). Catalysed by triosephosphate isomerase (TIM): tpiA (EF62_2324), EF62_2582.
2) D-Glyceraldehyde 3-phosphate <=> 3-Phospho-D-glyceroyl phosphate. D-Glyceraldehyde 3-phosphate + Orthophosphate + NAD+ <=> 3-Phospho-D-glyceroyl phosphate + NADH + H+ (R01061, EC 1.2.1.12). Catalysed by glyceraldehyde 3-phosphate dehydrogenase (phosphorylating): gap_1 (EF62_1908), gap_2 (EF62_2326).
3) 3-Phospho-D-glyceroyl phosphate <=> 3-Phospho-D-glycerate. ATP + 3-Phospho-D-glycerate <=> ADP + 3-Phospho-D-glyceroyl phosphate (R01512, EC 2.7.2.3). Catalysed by phosphoglycerate kinase: pga (EF62_2325).
4) 3-Phospho-D-glycerate <=> 2-Phospho-D-glycerate. 2-Phospho-D-glycerate <=> 3-Phospho-D-glycerate (R01518, EC 5.4.2.11). Catalysed by 2,3-bisphosphoglycerate-dependent phosphoglycerate mutase: gpm (EF62_0567), EF62_0956.
5) 2-Phospho-D-glycerate <=> Phosphoenolpyruvate. 2-Phospho-D-glycerate <=> Phosphoenolpyruvate + H2O (R00658, EC 4.2.1.11). Catalysed by enolase 1/2/3: eno (EF62_2323).
6) Phosphoenolpyruvate => Pyruvate. ATP + Pyruvate <=> ADP + Phosphoenolpyruvate (R00200, EC 2.7.1.40). Catalysed by pyruvate kinase: pyk (EF62_1484).

[Threonine biosynthesis, aspartate => homoserine => threonine (module M00018, complete in this genome)]
1) L-Aspartate => 4-Phospho-L-aspartate. Reaction R00480 (EF62_0701), as in step 1 of module M00525.
2) 4-Phospho-L-aspartate => L-Aspartate 4-semialdehyde. Reaction R02291 (asd), as in step 2 of module M00525.
3) L-Aspartate 4-semialdehyde => L-Homoserine. L-Homoserine + NAD+ <=> L-Aspartate 4-semialdehyde + NADH + H+ (R01773, EC 1.1.1.3). Catalysed by homoserine dehydrogenase: EF62_2640. Alternatively: L-Homoserine + NADP+ <=> L-Aspartate 4-semialdehyde + NADPH + H+ (R01775, EC 1.1.1.3). Catalysed by homoserine dehydrogenase: EF62_2640.
4) L-Homoserine => O-Phospho-L-homoserine. ATP + L-Homoserine <=> ADP + O-Phospho-L-homoserine (R01771, EC 2.7.1.39). Catalysed by homoserine kinase: thrB (EF62_2638).
5) O-Phospho-L-homoserine => L-Threonine. O-Phospho-L-homoserine + H2O <=> L-Threonine + Orthophosphate (R01466, EC 4.2.3.1). Catalysed by threonine synthase: thrC (EF62_2639).

[Pentose phosphate pathway, non-oxidative phase, fructose-6P => ribose-5P (module M00007, complete in this genome)]
1) D-Fructose 6-phosphate + D-Glyceraldehyde 3-phosphate <=> D-Erythrose 4-phosphate + D-Xylulose 5-phosphate (R01067, EC 2.2.1.1). Catalysed by transketolase: tkt (EF62_1961).
2) D-Erythrose 4-phosphate + D-Fructose 6-phosphate <=> Sedoheptulose 7-phosphate + D-Glyceraldehyde 3-phosphate. Sedoheptulose 7-phosphate + D-Glyceraldehyde 3-phosphate <=> D-Erythrose 4-phosphate + D-Fructose 6-phosphate (R08575, EC 2.2.1.2). Catalysed by transaldolase: talC (EF62_2583).
3) Sedoheptulose 7-phosphate + D-Glyceraldehyde 3-phosphate <=> D-Ribose 5-phosphate + D-Xylulose 5-phosphate (R01641, EC 2.2.1.1). Catalysed by transketolase: tkt.
4) D-Xylulose 5-phosphate <=> D-Ribulose 5-phosphate. D-Ribulose 5-phosphate <=> D-Xylulose 5-phosphate (R01529, EC 5.1.3.1). Catalysed by ribulose-phosphate 3-epimerase: rpe (EF62_0188).
5) D-Ribulose 5-phosphate <=> D-Ribose 5-phosphate. D-Ribose 5-phosphate <=> D-Ribulose 5-phosphate (R01056, EC 5.3.1.6). Catalysed by ribose 5-phosphate isomerase A: rpiA (EF62_0569).

[Proline biosynthesis, glutamate => proline (module M00015, complete in this genome)]
1) L-Glutamate => L-Glutamyl 5-phosphate. ATP + L-Glutamate <=> ADP + L-Glutamyl 5-phosphate (R00239, EC 2.7.2.11). Catalysed by glutamate 5-kinase: proB (EF62_0428).
2) L-Glutamyl 5-phosphate => L-Glutamate 5-semialdehyde. L-Glutamate 5-semialdehyde + Orthophosphate + NADP+ <=> L-Glutamyl 5-phosphate + NADPH + H+ (R03313, EC 1.2.1.41). Catalysed by glutamate-5-semialdehyde dehydrogenase: proA (EF62_0427).
3) L-Glutamate 5-semialdehyde => (S)-1-Pyrroline-5-carboxylate. L-Glutamate 5-semialdehyde <=> (S)-1-Pyrroline-5-carboxylate + H2O (R03314). Non-enzymatic.
4) (S)-1-Pyrroline-5-carboxylate => L-Proline. L-Proline + NADP+ <=> (S)-1-Pyrroline-5-carboxylate + NADPH + H+ (R01251, EC 1.5.1.2). Catalysed by pyrroline-5-carboxylate reductase: proC_1 (EF62_1333), proC_2 (EF62_2642).

[Cysteine biosynthesis, serine => cysteine (module M00021, complete in this genome)]
1) L-Serine => O-Acetyl-L-serine. L-Serine + Acetyl-CoA <=> O-Acetyl-L-serine + CoA (R00586, EC 2.3.1.30). Catalysed by serine O-acetyltransferase: cysE (EF62_0434).
2) O-Acetyl-L-serine + Hydrogen sulfide => L-Cysteine. O-Acetyl-L-serine + Hydrogen sulfide <=> L-Cysteine + Acetate (R00897, EC 2.5.1.47). Catalysed by cysteine synthase: EF62_0678, cysK (EF62_1964).

[Shikimate pathway, phosphoenolpyruvate + erythrose-4P => chorismate (module M00022, partly present)]
1) Phosphoenolpyruvate + D-Erythrose 4-phosphate => 2-Dehydro-3-deoxy-D-arabino-heptonate 7-phosphate. Phosphoenolpyruvate + D-Erythrose 4-phosphate + H2O <=> 2-Dehydro-3-deoxy-D-arabino-heptonate 7-phosphate + Orthophosphate (R01826, EC 2.5.1.54). Catalysed by 3-deoxy-7-phosphoheptulonate synthase: aroF (EF62_1942).
2) 2-Dehydro-3-deoxy-D-arabino-heptonate 7-phosphate => 3-Dehydroquinate. 2-Dehydro-3-deoxy-D-arabino-heptonate 7-phosphate <=> 3-Dehydroquinate + Orthophosphate (R03083, EC 4.2.3.4). Catalysed by 3-dehydroquinate synthase: aroB (EF62_1943).
3) 3-Dehydroquinate => 3-Dehydroshikimate. 3-Dehydroquinate <=> 3-Dehydroshikimate + H2O (R03084, EC 4.2.1.10). Catalysed by 3-dehydroquinate dehydratase I: aroD (EF62_2106).
4) 3-Dehydroshikimate => Shikimate. Reaction R02413. No gene is listed for this step.
5) Shikimate => Shikimate 3-phosphate. ATP + Shikimate <=> ADP + Shikimate 3-phosphate (R02412, EC 2.7.1.71). Catalysed by shikimate kinase: aroK (EF62_1947).
6) Shikimate 3-phosphate => 5-O-(1-Carboxyvinyl)-3-phosphoshikimate. Phosphoenolpyruvate + Shikimate 3-phosphate <=> Orthophosphate + 5-O-(1-Carboxyvinyl)-3-phosphoshikimate (R03460, EC 2.5.1.19). Catalysed by 3-phosphoshikimate 1-carboxyvinyltransferase: aroA (EF62_1946).
7) 5-O-(1-Carboxyvinyl)-3-phosphoshikimate => Chorismate. 5-O-(1-Carboxyvinyl)-3-phosphoshikimate <=> Chorismate + Orthophosphate (R01714, EC 4.2.3.5). Catalysed by chorismate synthase: aroC (EF62_1944).

[Cysteine biosynthesis, methionine => cysteine (module M00609, partly present)]
1) L-Methionine => S-Adenosyl-L-methionine. Orthophosphate + Diphosphate + S-Adenosyl-L-methionine <=> ATP + L-Methionine + H2O (R00177, EC 2.5.1.6). Catalysed by S-adenosylmethionine synthetase: metK (EF62_1166).
2) S-Adenosyl-L-methionine => S-Adenosyl-L-homocysteine. Reaction R10404. No gene is listed for this step.
3) S-Adenosyl-L-homocysteine => S-Ribosyl-L-homocysteine. S-Adenosyl-L-homocysteine + H2O <=> S-Ribosyl-L-homocysteine + Adenine (R00194, EC 3.2.2.9). Catalysed by adenosylhomocysteine nucleosidase: mtnN (EF62_2853).
4) S-Ribosyl-L-homocysteine => L-Homocysteine. S-Ribosyl-L-homocysteine <=> (S)-4,5-Dihydroxypentane-2,3-dione + L-Homocysteine (R01291, EC 4.4.1.21). Catalysed by S-ribosylhomocysteine lyase: EF62_1627.
5) L-Homocysteine => L-Cystathionine. Reaction R10305. No gene is listed for this step.
6) L-Cystathionine => L-Cysteine. Reaction R01001. No gene is listed for this step.

[Formaldehyde assimilation, ribulose monophosphate pathway (module M00345, partly present)]
1) D-Ribulose 5-phosphate + Formaldehyde <=> D-arabino-Hex-3-ulose 6-phosphate. Reaction R05338. No gene is listed for this step.
2) D-arabino-Hex-3-ulose 6-phosphate <=> D-Fructose 6-phosphate. Reaction R05339. No gene is listed for this step.
3) D-Fructose 6-phosphate <=> D-Fructose 1,6-bisphosphate. ATP + D-Fructose 6-phosphate <=> ADP + D-Fructose 1,6-bisphosphate (R00756, EC 2.7.1.11). Catalysed by 6-phosphofructokinase 1: pfkA (EF62_1483).
4) D-Fructose 1,6-bisphosphate <=> D-Glyceraldehyde 3-phosphate. D-Fructose 1,6-bisphosphate <=> Glycerone phosphate + D-Glyceraldehyde 3-phosphate (R01068, EC 4.1.2.13). Catalysed by fructose-bisphosphate aldolase, class II: fba (EF62_1618).

[Further reactions]
- Pyruvate => (S)-2-Acetolactate. (S)-2-Acetolactate + CO2 <=> 2 Pyruvate (R00226, EC 2.2.1.6). Catalysed by acetolactate synthase I/II/III large subunit: alsS (EF62_1657).
- 3-Methyl-2-oxobutanoic acid <=> L-Valine. L-Valine + 2-Oxoglutarate <=> 3-Methyl-2-oxobutanoic acid + L-Glutamate (R01214, EC 2.6.1.42). Catalysed by branched-chain amino acid aminotransferase: ilvE (EF62_2166).
- 2-Oxobutanoate => (S)-2-Aceto-2-hydroxybutanoate. Pyruvate + 2-Oxobutanoate <=> (S)-2-Aceto-2-hydroxybutanoate + CO2 (R08648, EC 2.2.1.6). Catalysed by acetolactate synthase I/II/III large subunit: alsS.
- (S)-3-Methyl-2-oxopentanoic acid <=> L-Isoleucine. L-Isoleucine + 2-Oxoglutarate <=> (S)-3-Methyl-2-oxopentanoic acid + L-Glutamate (R02199, EC 2.6.1.42). Catalysed by branched-chain amino acid aminotransferase: ilvE.
- N-Succinyl-LL-2,6-diaminoheptanedioate => LL-2,6-Diaminoheptanedioate. N-Succinyl-LL-2,6-diaminoheptanedioate + H2O <=> Succinate + LL-2,6-Diaminoheptanedioate (R02734, EC 3.5.1.18). Catalysed by succinyl-diaminopimelate desuccinylase: EF62_0249.
- L-Cystathionine => L-Homocysteine. L-Cystathionine + H2O <=> L-Homocysteine + Ammonia + Pyruvate (R01286, EC 4.4.1.13). Catalysed by cysteine-S-conjugate beta-lyase: metC (EF62_0679); cysteine-S-conjugate beta-lyase: EF62_0004, EF62_0418.
- Carbamoyl phosphate + L-Ornithine => L-Citrulline. Carbamoyl phosphate + L-Ornithine <=> Orthophosphate + L-Citrulline (R01398, EC 2.1.3.3). Catalysed by ornithine carbamoyltransferase: argB (EF62_0490).
- Prephenate => Phenylpyruvate. Prephenate <=> Phenylpyruvate + H2O + CO2 (R01373, EC 4.2.1.51). Catalysed by prephenate dehydratase: pheA (EF62_1948).
- Prephenate => 3-(4-Hydroxyphenyl)pyruvate. Prephenate + NAD+ <=> 3-(4-Hydroxyphenyl)pyruvate + CO2 + NADH + H+ (R01728, EC 1.3.1.12). Catalysed by prephenate dehydrogenase: tyrA (EF62_1945).
- L-Arogenate => L-Phenylalanine. L-Arogenate <=> L-Phenylalanine + H2O + CO2 (R00691, EC 4.2.1.51). Catalysed by prephenate dehydratase: pheA.
- D-Ribose 5-phosphate => 5-Phospho-alpha-D-ribose 1-diphosphate. ATP + D-Ribose 5-phosphate <=> AMP + 5-Phospho-alpha-D-ribose 1-diphosphate (R01049, EC 2.7.6.1). Catalysed by ribose-phosphate pyrophosphokinase: prs_1 (EF62_0234), prs_2 (EF62_2435).
- Pyruvate => Oxaloacetate. ATP + Pyruvate + HCO3- <=> ADP + Orthophosphate + Oxaloacetate (R00344, EC 6.4.1.1). Catalysed by pyruvate carboxylase: pyc (EF62_2675).
- L-Aspartate => L-Alanine. L-Aspartate <=> L-Alanine + CO2 (R00397, EC 4.1.1.12). Catalysed by aspartate 4-decarboxylase: EF62_1474.
- L-Glutamate => L-Glutamine. ATP + L-Glutamate + Ammonia <=> ADP + Orthophosphate + L-Glutamine (R00253, EC 6.3.1.2). Catalysed by glutamine synthetase: glnA (EF62_2460).
- L-Glutamine => L-Glutamate. 2 L-Glutamate + NADP+ <=> L-Glutamine + 2-Oxoglutarate + NADPH + H+ (R00114, EC 1.4.1.13). Catalysed by glutamate synthase (NADPH) small chain: gltA (EF62_2731).
- Glycine <=> L-Serine. 5,10-Methylenetetrahydrofolate + Glycine + H2O <=> Tetrahydrofolate + L-Serine (R00945, EC 2.1.2.1). Catalysed by glycine hydroxymethyltransferase: EF62_2722.
- L-Serine => Pyruvate. L-Serine <=> Pyruvate + Ammonia (R00220, EC 4.3.1.17). Catalysed by L-serine dehydratase: sdaAB_1 (EF62_0483), sdaAA_1 (EF62_0484), sdaAB_2 (EF62_2875), sdaAA_2 (EF62_2876).
- 2-Oxoglutarate <=> L-Glutamate. L-Alanine + 2-Oxoglutarate <=> Pyruvate + L-Glutamate (R00258, EC 2.6.1.2). Catalysed by alanine-synthesizing transaminase: EF62_1757.
- (S)-1-Pyrroline-5-carboxylate => L-Proline. L-Proline + NAD+ <=> (S)-1-Pyrroline-5-carboxylate + NADH + H+ (R01248, EC 1.5.1.2). Catalysed by pyrroline-5-carboxylate reductase: proC_1, proC_2.
- O-Phospho-L-serine => L-Cysteine. O-Phospho-L-serine + Hydrogen sulfide <=> L-Cysteine + Orthophosphate (R07274, EC 2.5.1.47). Catalysed by cysteine synthase: EF62_0678, cysK.
- L-Leucine <=> 4-Methyl-2-oxopentanoate. L-Leucine + 2-Oxoglutarate <=> 4-Methyl-2-oxopentanoate + L-Glutamate (R01090, EC 2.6.1.42). Catalysed by branched-chain amino acid aminotransferase: ilvE.

[Modules complete in this genome]
- Cysteine biosynthesis, serine => cysteine (M00021)
- Glycolysis, core module involving three-carbon compounds (M00002)
- PRPP biosynthesis, ribose-5P => PRPP (M00005)
- Lysine biosynthesis, acetyl-DAP pathway, aspartate => lysine (M00525)
- Pentose phosphate pathway, non-oxidative phase, fructose-6P => ribose-5P (M00007)
- Proline biosynthesis, glutamate => proline (M00015)
- Threonine biosynthesis, aspartate => homoserine => threonine (M00018)
